One subsystem of AGORA2 Acinetobacter baumannii NIPH 1669, a genome-scale metabolic model of Acinetobacter baumannii NIPH 1669, version 2.01: 7 reactions and 7 genes.

- D-Fructose 6-phosphate + L-glutamine => D-Glucosamine 6-phosphate + L-glutamate in the cytosol. Glutamine-Fructose-6-Phosphate Transaminase (EC 2.6.1.16), encoded by 1217643.3.87.peg. MetaNetX MNXR100107.
- N-Acetyl-D-glucosamine 1-phosphate + H+ + UTP => Diphosphate + UDP-N-acetyl-alpha-D-glucosamine(2-) in the cytosol. UDP-N-Acetylglucosamine Diphosphorylase (EC 2.7.7.23), encoded by 1217643.3.88_5_4.peg. MetaNetX MNXR105033.
- UDP-N-acetyl-alpha-D-glucosamine(2-) <=> UDP-N-acetyl-D-mannosamine in the cytosol. UDP-N-acetylglucosamine 2-epimerase (EC 5.1.3.14), encoded by F983_RS08940. MetaNetX MNXR55976.
- H2O + UDP-N-acetyl-alpha-D-glucosamine(2-) <=> N-acetyl-D-mannosamine + H+ + UDP in the cytosol. UDP-N-acetyl-D-glucosamine 2-epimerase (Hydrolysis) (EC 3.2.1.183, 5.1.3.14, 5.1.3.7), encoded by F983_RS08940. KEGG R00414; MetaNetX MNXR105025.
- UDP-N-acetyl-alpha-D-glucosamine(2-) <=> UDP-N-acetyl-D-galactosamine(2-) in the cytosol. UDP-N-Acetylglucosamine 4-Epimerase (EC 5.1.3.7), encoded by F983_RS11430 or F983_RS21680. MetaNetX MNXR55978.
- (R)-3-Hydroxytetradecanoyl-[acyl-carrier protein] + UDP-N-acetyl-alpha-D-glucosamine(2-) <=> acyl carrier protein + UDP-3-O-(3-hydroxytetradecanoyl)-N-acetylglucosamine in the cytosol. UDP-N-acetylglucosamine acyltransferase (EC 2.3.1.129), encoded by F983_RS11550. MetaNetX MNXR38095.
- Phosphoenolpyruvate + UDP-N-acetyl-alpha-D-glucosamine(2-) <=> phosphate + UDP-N-acetyl-3-O-(1-carboxyvinyl)-D-glucosamine in the cytosol. UDP-N-acetylglucosamine 1-carboxyvinyltransferase (EC 2.5.1.7), encoded by F983_RS18815. MetaNetX MNXR55980.

Subsystem: Aminosugar metabolism